One subsystem of 2702.178 (emmamglass/Gardnerella_Pangenome), a genome-scale metabolic model of Gardnerella vaginalis: 13 reactions and 13 genes.
The model file names no subsystems; reactions are grouped by the subsystem or pathway that their identifiers have in BiGG, VMH, KEGG or MetaCyc, so a group may be only a fragment of its pathway.
The model names genes by KEGG entries, such as ssan:NX02_18490. These are probably homologs, not this organism's own genes.

- Mg + Protoporphyrin + H2O + ATP <-> Mg-protoporphyrin IX + ADP + Phosphate + 3 H+ in the cytosol. Magnesium-protoporphyrin IX chelatase (EC 6.6.1.1), encoded by ssan:NX02_18490 or mka:MK0192.
- CoproporphyrinogenIII + 2 S-Adenosyl-L-methionine <-> ProtoporphyrinogenIX + 2 5'-Deoxyadenosine + 2 CO2 + 2 L-Methionine in the cytosol. Coproporphyrinogen-Iii:S-Adenosyl-L-Methionine Oxidoreductase(Decarboxylating) (EC 1.3.98.3, 1.3.99.22), encoded by sth:STH483.
- Adenosyl cobyrinate diamide + 4 H2O + 4 ATP + 4 L-Glutamine <-> Adenosylcobyric acid + 4 ADP + 4 Phosphate + 4 L-Glutamate + 4 H+ in the cytosol. adenosylcobyric acid synthase (glutamine-hydrolysing) (EC 6.3.5.10), encoded by dor:Desor_2793.
- tRNA-Glu + ATP + L-Glutamate <-> L-Glutamyl-tRNA-Glu + PPi + AMP + H+ in the cytosol. Glutamate--Trna Ligase (EC 6.1.1.17, 6.1.1.24), encoded by bast:BAST_1520 or gvh:HMPREF9231_0209.
- alpha-Ribazole 5'-phosphate + H2O -> alpha-Ribazole + Phosphate in the cytosol. alpha-ribazole 5-phosphate phosphatase (EC 3.1.3.73), encoded by cjk:jk0669.
- Mg-Protoporphyrin IX 13-monomethyl ester + H2O + A <-> 13(1)-Hydroxy-Mg-protoporphyrin IX 13-monomethyl ester + AH2 in the cytosol. rxn11665, encoded by cyj:Cyan7822_3999.
- 13(1)-Hydroxy-Mg-protoporphyrin IX 13-monomethyl ester + A <-> 13(1)-Oxo-Mg-protoporphyrin IX 13-monomethyl ester + AH2 in the cytosol. rxn11666, encoded by cyj:Cyan7822_3999.
- 13(1)-Oxo-Mg-protoporphyrin IX 13-monomethyl ester + A <-> Divinylprotochlorophyllide + AH2 in the cytosol. rxn11667, encoded by cyj:Cyan7822_3999.
- Cobalt-precorrin 5B + S-Adenosyl-L-methionine <-> Cobalt-precorrin 6 + S-Adenosyl-homocysteine + H+ in the cytosol. S-Adenosyl-L-Methionine:Cobalt-Precorrin-5B (C1)-Methyltransferase (EC 2.1.1.195), encoded by pth:PTH_0951 or fpra:CG447_11805.
- Co2+ + Sirohydrochlorin <-> Cobalt-precorrin 2 + 2 H+ in the cytosol. Anaerobic Cobalt Chelatase (EC 4.99.1.3), encoded by kal:KALB_1452.
- Chlorophyllide + 2 H+ + Reducedferredoxin <-> 2-deacetyl-2-vinyl bacteriochlorophyllide a + Oxidizedferredoxin in the cytosol. 3-vinylbacteriochlorophyllide-a:ferredoxin oxidoreductase, encoded by paa:Paes_1535.
- 2-devinyl-2-hydroxyethylchlorophyllide a + 2 H+ + Reducedferredoxin <-> 3-Hydroxyethylbacteriochlorophyllide a + Oxidizedferredoxin in the cytosol. 3-hydroxyethylbacteriochlorophyllide-a:ferredoxin oxidoreductase, encoded by paa:Paes_1535.
- L-Glutamate1-semialdehyde <-> 5-Aminolevulinate in the cytosol. (S)-4-Amino-5-oxopentanoate 4,5-aminomutase (EC 5.4.3.8), encoded by ckp:ckrop_1905.

Genes: ssan:NX02_18490, mka:MK0192, sth:STH483, dor:Desor_2793, cjk:jk0669, cyj:Cyan7822_3999, pth:PTH_0951, fpra:CG447_11805, bast:BAST_1520, gvh:HMPREF9231_0209, kal:KALB_1452, paa:Paes_1535, ckp:ckrop_1905

Subsystem: Porphyrin and chlorophyll metabolism